# O-Antigen nucleotide sugar biosynthesis - Levilactobacillus brevis KB290
KEGG pathway lbk00541
Organism: Levilactobacillus brevis KB290 (Prokaryotes > Bacteria > Bacilli > Levilactobacillus)
Derived from the reference map by orthology, which does not show that the pathway is active here.
Only part of this genome's gene assignments is listed here.
Class: Metabolism > Glycan biosynthesis and metabolism

Reactions:
- dTDP-4-oxo-6-deoxy-D-glucose <=> dTDP-4-dehydro-beta-L-rhamnose (R06514, EC 5.1.3.13). Catalysed by dTDP-4-dehydrorhamnose 3,5-epimerase: LVISKB_1574.

Modules complete in this genome:
- dTDP-L-Rha biosynthesis, Glc-1P => dTDP-L-Rha (M00793)
